A KEGG organism pathway
Organism: Allobosea sp. 685 (Prokaryotes > Bacteria > Alphaproteobacteria > Allobosea)
The steps and any description are KEGG's general ones. This genome's genes are matched to them by orthology.
Only part of this genome's gene assignments is listed here.

[Reactions]
  Phenylacetic acid => Phenylacetyl-CoA. ATP + Phenylacetic acid + CoA <=> AMP + Diphosphate + Phenylacetyl-CoA (R02539, EC 6.2.1.30). Catalysed by phenylacetate-CoA ligase: paaK (RMR04_04570).
  Phenylacetyl-CoA => 2-(1,2-Epoxy-1,2-dihydrophenyl)acetyl-CoA. Phenylacetyl-CoA + Oxygen + NADPH + H+ <=> 2-(1,2-Epoxy-1,2-dihydrophenyl)acetyl-CoA + H2O + NADP+ (R09838, EC 1.14.13.149). Catalysed by ring-1,2-phenylacetyl-CoA epoxidase subunit PaaA: paaA (RMR04_04545); ring-1,2-phenylacetyl-CoA epoxidase subunit PaaB: paaB (RMR04_04550); ring-1,2-phenylacetyl-CoA epoxidase subunit PaaC: paaC (RMR04_04555); ring-1,2-phenylacetyl-CoA epoxidase subunit PaaD: paaD (RMR04_04560); ring-1,2-phenylacetyl-CoA epoxidase subunit PaaE: paaE (RMR04_04565).
  2-Oxepin-2(3H)-ylideneacetyl-CoA => 3-Oxo-5,6-dehydrosuberyl-CoA semialdehyde. 2-Oxepin-2(3H)-ylideneacetyl-CoA + H2O <=> 3-Oxo-5,6-dehydrosuberyl-CoA semialdehyde (R09836, EC 3.3.2.12). Catalysed by oxepin-CoA hydrolase / 3-oxo-5,6-dehydrosuberyl-CoA semialdehyde dehydrogenase: paaZ (RMR04_04585).
  3-Oxo-5,6-dehydrosuberyl-CoA semialdehyde => 3-Oxo-5,6-dehydrosuberyl-CoA. 3-Oxo-5,6-dehydrosuberyl-CoA semialdehyde + NADP+ + H2O <=> 3-Oxo-5,6-dehydrosuberyl-CoA + NADPH + H+ (R09820, EC 1.2.1.91). Catalysed by oxepin-CoA hydrolase / 3-oxo-5,6-dehydrosuberyl-CoA semialdehyde dehydrogenase: paaZ.
  Phenylacetyl-CoA => Phenylacetic acid. Phenylacetyl-CoA + H2O <=> Phenylacetic acid + CoA (R09840, EC 3.1.2.-). Catalysed by acyl-CoA thioesterase: paaI (RMR04_04575).
  Phenylpyruvate <=> L-Phenylalanine. L-Phenylalanine + 2-Oxoglutarate <=> Phenylpyruvate + L-Glutamate (R00694, EC 2.6.1.1). Catalysed by aspartate aminotransferase: RMR04_07930, RMR04_16630.
  Phenylpyruvate => 2-Hydroxyphenylacetate. Phenylpyruvate + Oxygen <=> 2-Hydroxyphenylacetate + CO2 (R01372, EC 1.13.11.27). Catalysed by 4-hydroxyphenylpyruvate dioxygenase: hppD (RMR04_01690).
  L-Phenylalanine => 2-Phenylacetamide. L-Phenylalanine + Oxygen <=> 2-Phenylacetamide + CO2 (R00698, EC 1.11.1.21). Catalysed by catalase-peroxidase: katG (RMR04_29965).

The pathway described above: Phenylalanine metabolism - Allobosea sp. 685
KEGG pathway bose00360
Class: Metabolism > Amino acid metabolism
